Cardiolipin Biosynthesis CL(18:1(9Z)/16:1(9Z)/18:2(9Z,11Z)/16:0) (SMP0652167)

Organism: Rattus norvegicus
Category: Metabolite Pathway / Metabolic
Propagated by homology from SMP0214285

Description:
Cardiolipin (CL) is an important component of the inner mitochondrial membrane where it constitutes about 20% of the total lipid composition. It is essential for the optimal function of numerous enzymes that are involved in mitochondrial energy metabolism (Wikipedia). Cardiolipin biosynthesis occurs mainly in the mitochondria, but there also exists an alternative synthesis route for CDP-diacylglycerol that takes place in the endoplasmic reticulum. This second route may supplement this pathway. All membrane-localized enzymes are coloured dark green in the image. First, dihydroxyacetone phosphate (or glycerone phosphate) from glycolysis is used by the cytosolic enzyme glycerol-3-phosphate dehydrogenase [NAD(+)] to synthesize sn-glycerol 3-phosphate. Second, the mitochondrial outer membrane enzyme glycerol-3-phosphate acyltransferase esterifies an acyl-group to the sn-1 position of sn-glycerol 3-phosphate to form 1-acyl-sn-glycerol 3-phosphate (lysophosphatidic acid or LPA). Third, the enzyme 1-acyl-sn-glycerol-3-phosphate acyltransferase converts LPA into phosphatidic acid (PA or 1,2-diacyl-sn-glycerol 3-phosphate) by esterifying an acyl-group to the sn-2 position of the glycerol backbone. PA is then transferred to the inner mitochondrial membrane to continue cardiolipin synthesis. Fourth, magnesium-dependent phosphatidate cytidylyltransferase catalyzes the conversion of PA into CDP-diacylglycerol. Fifth, CDP-diacylglycerol--glycerol-3-phosphate 3-phosphatidyltransferase synthesizes phosphatidylglycerophosphate (PGP). Sixth, phosphatidylglycerophosphatase and protein-tyrosine phosphatase dephosphorylates PGP to form phosphatidylglycerol (PG). Last, cardiolipin synthase catalyzes the synthesis of cardiolipin by transferring a phosphatidyl group from a second CDP-diacylglycerol to PG. It requires a divalent metal cation cofactor.

References:
PMID 15057822, PMID 22673903, PMID 15489334, PMID 15632090